# De Novo Triacylglycerol Biosynthesis TG(21:0/12:0/i-15:0) (SMP0035322, PW036224)

Organism: Homo sapiens
Category: Metabolic

## Reactions and transport
1. NADH + Dihydroxyacetone phosphate + Hydrogen Ion => NAD + Glycerol 3-phosphate; catalysed by Glycerol-3-phosphate dehydrogenase [NAD(+)], cytoplasmic (GPD1)
2. Heneicosanoyl-CoA + Glycerol 3-phosphate => Coenzyme A + LPA(21:0/0:0); catalysed by Glycerol-3-phosphate acyltransferase 1, mitochondrial (GPAM)
3. LPA(21:0/0:0) + Lauroyl-CoA => Coenzyme A + PA(21:0/12:0); catalysed by 1-acyl-sn-glycerol-3-phosphate acyltransferase alpha (AGPAT1)
4. Water + PA(21:0/12:0) => DG(21:0/12:0/0:0) + Phosphate; catalysed by Phosphatidate phosphatase LPIN1 (LPIN1)
5. DG(21:0/12:0/0:0) + Isopentadecanoyl-CoA => Coenzyme A + TG(21:0/12:0/i-15:0); catalysed by Diacylglycerol O-acyltransferase 1 (DGAT1)

## Linked pathways
Glycolysis via Dihydroxyacetone phosphate

## Proteins
Glycerol-3-phosphate acyltransferase 1, mitochondrial (GPAM, Q9HCL2); Glycerol-3-phosphate dehydrogenase [NAD(+)], cytoplasmic (GPD1, P21695); 1-acyl-sn-glycerol-3-phosphate acyltransferase alpha (AGPAT1, Q99943); Diacylglycerol O-acyltransferase 1 (DGAT1, O75907); Phosphatidate phosphatase LPIN1 (LPIN1, Q14693)

## Metabolites
Coenzyme A; DG(21:0/12:0/0:0); Dihydroxyacetone phosphate; Glycerol 3-phosphate; Heneicosanoyl-CoA; Hydrogen Ion; Isopentadecanoyl-CoA; LPA(21:0/0:0); Lauroyl-CoA; NAD; NADH; PA(21:0/12:0); Phosphate; TG(21:0/12:0/i-15:0); Water

## Description
A triglyceride (TG, triacylglycerol, TAG, or triacylglyceride) is an ester derived from glycerol and three fatty acids. Triglycerides are the main constituents of body fat in humans and other animals, as well as vegetable fat. They are also present in the blood to enable the bidirectional transference of adipose fat and blood glucose from the liver, and are a major component of human skin oils. (Wikipedia) De novo biosynthesis of triglycerides is also known as the phosphatidic acid pathway, and it is mainly associated with the liver and adipose tissue. All membrane-localized enzymes are coloured dark green in the image. First, dihydroxyacetone phosphate (or glycerone phosphate) from glycolysis is used by the cytosolic enzyme glycerol-3-phosphate dehydrogenase [NAD(+)] to synthesize sn-glycerol 3-phosphate. Second, the mitochondrial outer membrane enzyme glycerol-3-phosphate acyltransferase esterifies an acyl-group to the sn-1 position of sn-glycerol 3-phosphate to form 1-acyl-sn-glycerol 3-phosphate (lysophosphatidic acid or LPA). The next three steps are localized to the endoplasmic reticulum membrane. The enzyme 1-acyl-sn-glycerol-3-phosphate acyltransferase converts LPA into phosphatidic acid (1,2-diacyl-sn-glycerol 3-phosphate) by esterifying an acyl-group to the sn-2 position of the glycerol backbone. Next, magnesium-dependent phosphatidate phosphatase catalyzes the conversion of phosphatidic acid into diacylglycerol. Last, the enzyme diacylglycerol O-acyltransferase synthesizes triacylglycerol from diacylglycerol and a fatty acyl-CoA.

## References
PMID 18238778, PMID 21873652, PMID 16214399, PMID 8944226, PMID 24549054, PMID 7772607, PMID 14702039, PMID 17974005